# Degradation of aromatic compounds - Desulfonema limicola
KEGG pathway dli01220
Organism: Desulfonema limicola (Prokaryotes > Bacteria > Thermodesulfobacteriota > Desulfonema)
Genes are placed on KEGG's reference pathway by orthology. The organism may not use every step.
Class: Pathway map

[Reactions]
- 2-Hydroxymuconate <=> gamma-Oxalocrotonate (R03966, EC 5.3.2.6). Catalysed by 4-oxalocrotonate tautomerase: dmpI (dnl_31850).
- 2-Hydroxy-5-methyl-cis,cis-muconate <=> 2-Oxo-5-methyl-cis-muconate (R05389, EC 5.3.2.6). Catalysed by 4-oxalocrotonate tautomerase: dmpI.
- 2-Oxo-2,3-dihydrofuran-5-acetate => 3-Oxoadipate. 2-Oxo-2,3-dihydrofuran-5-acetate + H2O <=> 3-Oxoadipate (R02991, EC 3.1.1.24). Catalysed by 3-oxoadipate enol-lactonase: dnl_44040.
- 2-Carboxy-2,5-dihydro-5-oxofuran-2-acetate => 2-Oxo-2,3-dihydrofuran-5-acetate. 2-Carboxy-2,5-dihydro-5-oxofuran-2-acetate <=> 2-Oxo-2,3-dihydrofuran-5-acetate + CO2 (R03470, EC 4.1.1.44). Catalysed by 4-carboxymuconolactone decarboxylase: dnl_20800, dnl_54680.
- Phenol => 4-Hydroxybenzoate. 4-Hydroxybenzoate <=> Phenol + CO2 (R01238, EC 4.1.1.61). Catalysed by flavin prenyltransferase: dnl_03230.
